One subsystem of Path2Models BMID000000140468, a genome-scale metabolic model of Shigella sonnei (strain Ss046): 16 reactions and 29 genes.
The model assigns no subsystems; reactions are grouped by the KEGG pathway of their KEGG reaction, so a group may be only a fragment of its pathway. Arrows are two-way because the pipeline did not curate directions.

1. Acetyl-CoA:acetyl-CoA C-acetyltransferase, EC 2.3.1.16, 2.3.1.9
   CoA + acetoacetyl-CoA(4-) <=> 2 acetyl-CoA(4-)  (intracellular)
   Genes: SSON_2283 or SSON_3004

2. 1-Deoxy-D-xylulose-5-phosphate pyruvate-lyase (carboxylating), EC 2.2.1.7
   H(+) + pyruvate + D-glyceraldehyde 3-phosphate <=> CO(2) + 1-deoxy-D-xylulose 5-phosphate(2-)  (intracellular)
   Genes: SSON_0397 or MetaCyc_GJJF_396_MONOMER

3. 1-Deoxy-D-xylulose-5-phosphate isomeroreductase, EC 1.1.1.267
   H(+) + NADPH + 1-deoxy-D-xylulose 5-phosphate(2-) <=> 2-C-methyl-D-erythritol 4-phosphate(2-) + NADP(+)  (intracellular)
   Genes: SSON_0185 or MetaCyc_GJJF_184_MONOMER

4. CTP: 2-C-Methyl-D-erythritol 4-phosphate cytidylyltransferase, EC 2.7.7.60
   H(+) + diphosphate(3-) + 4-CDP-2-C-methyl-D-erythritol(2-) <=> H(+) + 2-C-methyl-D-erythritol 4-phosphate(2-) + CTP(3-)  (intracellular)
   Genes: SSON_2895 or MetaCyc_GJJF_2890_MONOMER

5. dimethyallyl diphosphate:NADP+ oxidoreductase, EC 1.17.1.2
   Dimethylallyl diphosphate + H2O + NADP(+) <=> H(+) + NADPH + 1-hydroxy-2-methyl-2-(E)-butenyl 4-diphosphate  (intracellular)
   Genes: SSON_0034 or MetaCyc_GJJF_34_MONOMER

6. (E)-4-hydroxy-3-methylbut-2-en-1-yl-diphosphate:oxidized ferredoxin oxidoreductase (hydrating), EC 1.17.7.1
   H(+) + 2-C-methyl-D-erythritol 2,4-cyclic diphosphate(2-) + 2 reduced ferredoxin <=> 2 oxidized ferredoxin + H2O + 1-hydroxy-2-methyl-2-(E)-butenyl 4-diphosphate  (intracellular)
   Genes: SSON_2597 or MetaCyc_GJJF_2592_MONOMER

7. R08210, EC 1.17.1.2
   Dimethylallyl diphosphate + H2O + NAD(+) <=> H(+) + NADH(2-) + 1-hydroxy-2-methyl-2-(E)-butenyl 4-diphosphate  (intracellular)
   Genes: SSON_0034

8. isopentenyl-diphosphate:NAD(P)+ oxidoreductase, EC 1.17.1.2
   H2O + NADP(+) + Isopentenyl diphosphate <=> H(+) + NADPH + 1-hydroxy-2-methyl-2-(E)-butenyl 4-diphosphate  (intracellular)
   Genes: SSON_0034 or MetaCyc_GJJF_34_MONOMER

9. isopentenyl-diphosphate:NAD+ oxidoreductase, EC 1.17.1.2
   H2O + NAD(+) + Isopentenyl diphosphate <=> H(+) + NADH(2-) + 1-hydroxy-2-methyl-2-(E)-butenyl 4-diphosphate  (intracellular)
   Genes: SSON_0034

10. ATP:4-(Cytidine 5'-diphospho)-2-C-methyl-D-erythritol 2-phosphotransferase, EC 2.7.1.148
   H(+) + 4-CDP-2-C-methyl-D-erythritol 2-phosphate + ADP <=> 4-CDP-2-C-methyl-D-erythritol(2-) + ATP  (intracellular)
   Genes: SSON_1970 or MetaCyc_GJJF_1966_MONOMER

11. 2-Phospho-4-(cytidine 5'-diphospho)-2-C-methyl-D-erythritol CMP-lyase (cyclizing), EC 4.6.1.12
   4-CDP-2-C-methyl-D-erythritol 2-phosphate <=> 2-C-methyl-D-erythritol 2,4-cyclic diphosphate(2-) + CMP  (intracellular)
   Genes: SSON_2894 or MetaCyc_GJJF_2889_MONOMER

12. Isopentenyl-diphosphate delta3-delta2-isomerase, EC 5.3.3.2
   Dimethylallyl diphosphate <=> Isopentenyl diphosphate  (intracellular)
   Genes: SSON_3042 or MetaCyc_GJJF_3037_MONOMER

13. GPPSYN-RXN, EC 2.5.1.1, 2.5.1.10, 2.5.1.29
   Dimethylallyl diphosphate + Isopentenyl diphosphate <=> Geranyl diphosphate + diphosphate(3-)  (intracellular)
   Genes: SSON_0398 or MetaCyc_GJJF_397_MONOMER

14. Geranyl-diphosphate:isopentenyl-diphosphate geranyltrans-transferase, EC 2.5.1.1, 2.5.1.10, 2.5.1.29
   Geranyl diphosphate + Isopentenyl diphosphate <=> diphosphate(3-) + Farnesyl diphosphate  (intracellular)
   Genes: SSON_0398 or MetaCyc_GJJF_397_MONOMER

15. (2E,6E)-farnesyl-diphosphate:isopentenyl-diphosphate cistransferase (adding 8 isopentenyl units), EC 2.5.1.31
   Farnesyl diphosphate + 8 Isopentenyl diphosphate <=> 8 diphosphate(3-) + Undecaprenyl diphosphate  (intracellular)
   Genes: SSON_0186 or MetaCyc_GJJF_1027_MONOMER or MetaCyc_GJJF_1056_MONOMER or MetaCyc_GJJF_3021_MONOMER or MetaCyc_GJJF_3170_MONOMER or MetaCyc_GJJF_4363_MONOMER or MetaCyc_GJJF_185_MONOMER

16. (2E,6E)-farnesyl-diphosphate:isopentenyl-diphosphate farnesyltranstransferase (adding 5 isopentenyl units), EC 2.5.1.90
   Farnesyl diphosphate + 5 Isopentenyl diphosphate <=> 5 diphosphate(3-) + all-trans-Octaprenyl diphosphate  (intracellular)
   Genes: SSON_3335 or MetaCyc_GJJF_3330_MONOMER

Subsystem: Terpenoid backbone biosynthesis